AGORA2 Streptococcus mutans KK21: N-glycan degradation
Organism: Streptococcus mutans KK21
4 reactions and 3 genes.

reaction | equation | compartment | EC | gene rule | PMID
ANANBGANANT: CMP-N-acetylneuraminate:alpha-N-acetylneuraminyl-2,3-beta-D-galactoside alpha-2,8-N-acetylneuraminyltransferase | CMP-N-acetyl-beta-neuraminate(2-) + alpha-N-acetylneuraminosyl-(2->3)-beta-D-galactosyl-(1->4)-beta-D-glucosylceramide(1-) ⇌ CMP + GD3 + H+ | cytosol | - | D817_RS07045 | -
ANANGAANT: CMP-N-acetylneuraminate:alpha-N-acetylneuraminyl-2,3-beta-D-galactoside alpha-2,8-N-acetylneuraminyltransferase | alpha-N-Acetylneuraminyl-2,3-beta-D-galactosyl-R + CMP-N-acetyl-beta-neuraminate(2-) ⇌ alpha-N-Acetylneuraminyl-2,8-alpha-N-acetylneuraminyl-2,3-beta-D- galactosyl-R + CMP + H+ | cytosol | - | D817_RS07045 | -
ANH: Acylneuraminyl hydrolase | N-acetylneuraminate + GT1b ⇌ GQ1 + H2O | cytosol | - | WP_002352266.1 or D817_RS05295 | -
ANMNLH: Acylneuraminyl hydrolase | N-acetylneuraminate + D-galactosyl-N-acylsphingosine + H+ ⇌ N-Acetylneuraminyl-Galactosylceramide + H2O | cytosol | - | D817_RS05295 or WP_002352266.1 | -

Genes: D817_RS07045, WP_002352266.1, D817_RS05295